One subsystem of bin.57 (ParkinsonLab/Chicken_microbiome), a genome-scale metabolic model of an organism or community that the file does not name: 3 reactions and 2 genes.

- H2O + N-Acetyl-D-glucosamine 6-phosphate -> Acetate + D-Glucosamine phosphate in the cytosol. N-Acetyl-D-glucosamine-6-phosphate amidohydrolase (EC 3.5.1.25, 3.5.1.80), encoded by k141_794637_12032_13159.
- H2O + N-Acetyl-D-galactosamine 6-phosphate <-> Acetate + D-Galactosamine 6-phosphate in the cytosol. N-Acetyl-D-galactosamine 6-phosphate amidohydrolase (EC 3.5.1.25, 3.5.1.80), encoded by k141_794637_12032_13159.
- ATP + D-Tagatose 6-phosphate -> ADP + H+ + D-Tagatose 1,6-biphosphate in the cytosol. ATP:D-tagatose-6-phosphate 1-phosphotransferase (EC 2.7.1.11), encoded by k141_691421_1087_143.

Subsystem: D-galactosamine and N-acetyl-D-galactosamine degradation